C_beijerinckii_13821 (DriesClose/Validation-PaRMMoSaHN): pectin degradation II
Organism: an organism or community that the file does not name
7 reactions and 5 genes.

1. D-glucuronate aldose-ketose-isomerase, EC 5.3.1.12
   Glucuronate <-> D-Fructuronate  (cytosol)
   Genes: EGBHEG_00405 or EGBHEG_07780 or EGBHEG_11005 or EGBHEG_26350

2. D-glucuronate aldose-ketose-isomerase, EC 5.3.1.12
   beta-D-Glucuronic acid <-> D-Fructuronate  (cytosol)
   Genes: EGBHEG_00405 or EGBHEG_07780 or EGBHEG_11005 or EGBHEG_26350

3. rxn05122, EC 3.2.1.67
   H2O + Digalacturonate -> 2 D-Galacturonate  (cytosol)
   Genes: EGBHEG_09445

4. D-Galacturonate aldose-ketose-isomerase, EC 5.3.1.12
   D-Galacturonate <-> D-Tagaturonate  (cytosol)
   Genes: EGBHEG_00405 or EGBHEG_07780 or EGBHEG_11005 or EGBHEG_26350

5. D-Galacturonate aldose-ketose-isomerase, EC 5.3.1.12
   galacturonate <-> D-Tagaturonate  (cytosol)
   Genes: EGBHEG_00405 or EGBHEG_07780 or EGBHEG_11005 or EGBHEG_26350

6. R07413, EC 3.2.1.67
   H2O + Digalacturonate -> 2 galacturonate  (cytosol)
   Genes: EGBHEG_09445

7. galacturonan 1,4-alpha-galacturonidase, EC 3.2.1.67
   2 H2O + 1-4-alpha-D-galacturonosyl -> 3 D-Galacturonate  (cytosol)
   Genes: EGBHEG_09445